Aromatic Compounds Degradation, Gallic acid Metabolism in Pseudomonas putida KT2440
Subsystem of 260223_iJN1463_updated_6 (AzizBenA/iJN1463_plastic_producer), a genome-scale metabolic model of Pseudomonas putida KT2440. It holds 4 reactions and 4 genes.
The model file names no subsystems; reactions are grouped by the subsystem or pathway that their identifiers have in BiGG, VMH, KEGG or MetaCyc, so a group may be only a fragment of its pathway.

1. Gallic acid dioxygenase
   Gallic acid + O2 -> 2 H+ + 4-oxalomesaconate (keto form)  (cytosol)
   Genes: glllA
   MetaNetX MNXR138462

2. 4 oxalmesaconate isomerase, EC 5.3.3.10
   4-oxalomesaconate (keto form) <-> 4-Carboxy-2-hydroxyhexa-2,4-dienedioate  (cytosol)
   Genes: gllD
   MetaNetX MNXR138667

3. 4 oxalmesaconate hydratase, EC 4.2.1.80
   H2O + 4-Carboxy-2-hydroxyhexa-2,4-dienedioate -> 4-oxalcitromalate  (cytosol)
   Genes: gllB
   MetaNetX MNXR102176

4. 4 oxalcitromalate aldolase, EC 4.1.3.17
   4-oxalcitromalate -> Oxaloacetate + Pyruvate  (cytosol)
   Genes: gllC
   MetaNetX MNXR102136